Valine, leucine and isoleucine metabolism in Saccharomyces cerevisiae S288C
Subsystem of The Consensus Genome-Scale Metabolic Model of Yeast (hongzhonglu/digital_cell_course), a genome-scale metabolic model of Saccharomyces cerevisiae S288C. It holds 20 reactions and 11 genes.

1. 2-aceto-2-hydroxybutanoate synthase, EC 2.2.1.6
   2-oxobutanoate + H+ + pyruvate -> (S)-2-acetyl-2-hydroxybutanoate + CO2  (mitochondrion)
   Genes: (ILV6 and ILV2) or ILV2
   Evidence: PMID 8972574

2. ketol-acid reductoisomerase (2-aceto-2-hydroxybutanoate), EC 1.1.1.86
   (S)-2-acetyl-2-hydroxybutanoate + H+ + NADPH -> (2R,3R)-2,3-dihydroxy-3-methylpentanoate + NADP(+)  (mitochondrion)
   Genes: ILV5
   Evidence: PMID 3027658

3. dihydroxy-acid dehydratase (2,3-dihydroxy-3-methylpentanoate), EC 4.2.1.9
   (2R,3R)-2,3-dihydroxy-3-methylpentanoate -> (S)-3-methyl-2-oxopentanoate + H2O  (mitochondrion)
   Genes: ILV3
   Evidence: PMID 14576278

4. 2-oxo-4-methyl-3-carboxypentanoate decarboxylation, EC 2.6.1.42
   (2S)-2-isopropyl-3-oxosuccinate + H+ -> 4-methyl-2-oxopentanoate + CO2  (mitochondrion)

5. 3-isopropylmalate dehydratase, EC 4.2.1.33
   (2R,3S)-3-isopropylmalate <-> 2-isopropylmaleic acid + H2O  (cytoplasm)
   Genes: LEU1
   Evidence: PMID 3071717

6. 2-isopropylmalate hydratase, EC 4.2.1.33
   2-isopropylmaleic acid + H2O <-> 2-isopropylmalate  (cytoplasm)
   Genes: LEU1
   Evidence: PMID 3071717

7. 3-isopropylmalate dehydrogenase, EC 1.1.1.85
   (2R,3S)-3-isopropylmalate + NAD -> (2S)-2-isopropyl-3-oxosuccinate + H+ + NADH  (cytoplasm)
   Genes: LEU2
   Evidence: PMID 6297759

8. 2-oxo-4-methyl-3-carboxypentanoate decarboxylation, EC 2.6.1.42
   (2S)-2-isopropyl-3-oxosuccinate + H+ -> 4-methyl-2-oxopentanoate + CO2  (cytoplasm)

9. leucine transaminase, EC 2.6.1.42
   2-oxoglutarate + L-leucine <-> 4-methyl-2-oxopentanoate + L-glutamate  (cytoplasm)
   Genes: BAT2
   Evidence: PMID 9748245

10. isoleucine transaminase, EC 2.6.1.42
   2-oxoglutarate + L-isoleucine <-> (S)-3-methyl-2-oxopentanoate + L-glutamate  (cytoplasm)
   Genes: BAT2
   Evidence: PMID 8798704

11. valine transaminase, EC 2.6.1.42
   2-oxoglutarate + L-valine <-> 3-methyl-2-oxobutanoate + L-glutamate  (cytoplasm)
   Genes: BAT2
   Evidence: PMID 9748245

12. acetolactate synthase, EC 2.2.1.6
   H+ + 2 pyruvate -> 2-acetyllactic acid + CO2  (mitochondrion)
   Genes: (ILV6 and ILV2) or ILV2
   Evidence: PMID 8972574

13. acetohydroxy acid isomeroreductase, EC 1.1.1.86
   2-acetyllactic acid + H+ + NADPH -> (R)-2,3-dihydroxy-3-methylbutanoate + NADP(+)  (mitochondrion)
   Genes: ILV5
   Evidence: PMID 8972574

14. dihydroxy-acid dehydratase (2,3-dihydroxy-3-methylbutanoate), EC 4.2.1.9
   (R)-2,3-dihydroxy-3-methylbutanoate -> 3-methyl-2-oxobutanoate + H2O  (mitochondrion)
   Genes: ILV3
   Evidence: PMID 14576278

15. 2-isopropylmalate synthase, EC 2.3.3.13
   3-methyl-2-oxobutanoate + acetyl-CoA + H2O -> 2-isopropylmalate + CoA + H+  (mitochondrion)
   Genes: LEU4
   Evidence: PMID 6090272

16. valine transaminase, mitochondiral, EC 2.6.1.42
   2-oxoglutarate + L-valine <-> 3-methyl-2-oxobutanoate + L-glutamate  (mitochondrion)
   Genes: BAT1
   Evidence: PMID 9748245

17. 3-Hydroxy-2-methylpropanoyl-CoA hydrolase, EC 3.1.2.4
   H2O + 3-hydroxy-2-methylpropanoyl-CoA -> CoA + H+ + 3-hydroxy-2-methylpropanoate  (mitochondrion)
   Genes: EHD3
   Note: added after new annotation (PR #142) | rxnDirection curated (PR #227)

18. (S)-Methylmalonate semialdehyde:NAD+ oxidoreductase, EC 1.2.1.3
   H2O + NAD + (S)-Methylmalonate semialdehyde <-> 2 H+ + NADH + Methylmalonate  (cytoplasm)
   Genes: HFD1
   Note: added after new annotation (PR #142)

19. (2R,3S)-3-methylmalate:NAD+ oxidoreductase, EC 1.1.1.-, 1.1.1.85
   NAD + (2R,3S)-3-methylmalate -> 2-oxobutanoate + CO2 + NADH  (cytoplasm)
   Note: metabolites observed in metabolomics data (PR #156)

20. (S)-3-hydroxyisobutyryl-CoA hydrolase, EC 3.1.2.4
   H2O + 3-hydroxyisobutyryl-CoA <-> CoA + H+ + 3-hydroxyisobutyrate  (mitochondrion)
   Genes: EHD3
   Note: New rxns from databases curation (PR #304)

Genes: ILV6, ILV2, LEU1, LEU4, LEU2, ILV5, ILV3, BAT2, BAT1, EHD3, HFD1